Exchange and demand reactions in an organism or community that the file does not name
Subsystem of unknown_taxon_SEED_model (freiburgermsu/CommScores), a genome-scale metabolic model of an organism or community that the file does not name. It holds 147 reactions.

Boundary reactions, extracellular, both ways: H+; Fumarate; Nitrite; Ornithine; Urea; Succinate; 4-Hydroxybenzoate; L-methionine R-oxide; Pb; Glycine; PPi; Putrescine; Salicin; L-Proline; Na+; Cd2+; Inosine; GLUM; D-Fructose; H2O; L-Glutamate; Cytidine; Ca2+; Cu2+; Glycerol-3-phosphate; L-Leucine; Thymidine; D-Mannitol; Cys-Gly; (R)-3-Hydroxybutanoate; NH3; Ni2+; hexanesulfonate; Malonate; Maltose; K+; Glycerol; Phosphate; GABA; L-Methionine; Citrate; Deoxyadenosine; Zn2+; fe3; Uridine; Palmitate; L-Histidine; Sucrose; ethanesulfonate; Dulcose; Taurine; D-Serine; Spermidine; L-Arginine; L-Serine; D-Methionine; L-Aspartate; N-Acetyl-D-glucosamine; L-Lysine; Ursin; Glucuronate; XAN; Allantoin; Amylotriose; D-Galacturonate; Heme; D-Alanine; Cytosine; Molybdate; D-Mannose; Thiamin; Acetoacetate; Butyrate; L-Lactate; Isethionate; butanesulfonate; BET; L-Tryptophan; Sulfate; Myristic acid; D-Glucarate; Mn2+; Guanosine; L-Methionine S-oxide; 2-Oxoglutarate; Aminoethanol; D-Malate; L-Cysteate; D-Glucose; Nitrate; Carnitine; MOPS; TRHL; D-Ribose; Sulfoacetate; Mg; H2S2O3; L-Tyrosine; L-Isoleucine; Vitamin B12; methanesulfonate; Uracil; L-Glutamine; L-Valine; ocdca; L-Phenylalanine; L-Malate; Adenine; L-Cystine; Calomide; Ala-Ala; Choline; Fe2+; Ubiquinone-8; Ubiquinol-8; Cbl; Maltohexaose; LITHIUM ION; Arsenite; Nicotinamide ribonucleotide; Co2+; D-Galactonate; Hg2+; Propionate; L-Threonine; L-Homoserine; Acetate; Pyruvate; Tetrathionate; Formate; O2; Methanol; CO2; Enterobactin; Fe-enterochlin; Ethanol; Acetaldehyde; NO; H2; D-Lactate; H2S; Sulfite; Cl-; Galactose.
Boundary reactions, cytosol, both ways: glycogen(n-1); S-Adenosyl-4-methylthio-2-oxobutanoate; Biomass.